allOutput (diCenzo-GC/S_meliloti_pSymA_swapping): Exchange and demand reactions
Organism: an organism or community that the file does not name
292 reactions.

Boundary reactions, cytosol, both ways: Decanoate; tRNA(Tyr); tRNA(Ala); tRNA(Arg); tRNA(Asn); tRNA(Asp); tRNA(Cys); tRNA(Gln); tRNA-Glu; tRNA(Gly); tRNA(His); tRNA(Ile); tRNA(Leu); tRNA(Lys); tRNA(Met); tRNA(Phe); tRNA(Pro); tRNA(Ser); tRNA(Thr); tRNA(Trp); tRNA(Val); tetradecenoate.

Boundary reactions, extracellular space, both ways: H2O; O2; Phosphate; NH3; Mn2+; Zn2+; Succinate; Sulfate; Cu2+; Ca2+; H+; Cl-; BIOT; Co2+; K+; Mg; Thiamin; Na+; Fe2+; fe3.

Boundary reactions, extracellular space, leaves the system: CO2; PPi; Pyruvate; L-Glutamate; 2-Oxoglutarate; D-Glucose; Acetate; Glycine; L-Alanine; L-Lysine; Glyoxalate; L-Aspartate; Formate; L-Arginine; L-Glutamine; L-Serine; L-Methionine; Ornithine; L-Tryptophan; L-Phenylalanine; L-Tyrosine; D-fructose-6-phosphate; Urea; Nitrite; Sucrose; D-glucose-6-phosphate; Glycerol-3-phosphate; D-Fructose; L-Cysteine; Glucose-1-phosphate; Uracil; 2-Oxobutyrate; Choline; Glycerol; D-Ribose; Fumarate; L-Leucine; Galactose; D-Alanine; Putrescine; L-Histidine; L-Inositol; N-Acetyl-D-glucosamine; Adenine; L-Proline; L-Malate; L-Asparagine; 4-Hydroxybenzoate; Citrate; D-Mannose; Glycolate; Propionate; Acetoacetate; 5-Methylthioadenosine; Thymine; Agmatine; Xylose; Glycogen; L-Valine; Glycerone; CELB; L-Lactate; L-Threonine; Aminoethanol; Glucuronate; Hydroxylamine; Maltose; Oxalate; Adenosine; Thymidine; D-Arabinose; D-Glutamate; Methanamine; Protocatechuate; Guanine; LACT; Nitrate; Taurine; Butyrate; L-Sorbose; GLCN; L-Arabinose; HYXN; L-Homoserine; Neu5Ac; Inosine; Quinate; Uridine; Spermidine; Carnitine; H2S2O3; Citrulline; GLUM; D-Galacturonate; GABA; Urate; Xylitol; Cytosine; Malonate; XAN; Guanosine; Histamine; D-Mannitol; D-Aspartate; L-Isoleucine; 5-Aminopentanoate; ACTN; Ribitol; Cytidine; Tyramine; Formamide; Itaconate; Melitose; D-Malate; Phycite; L-Cysteate; L-Rhamnose; L-Lyxitol; meso-Tartrate; Deoxyadenosine; 1,2-Propanediol; N-Acetyl-L-glutamate; 4-Hydroxyphenylacetate; N-Acetyl-D-mannosamine; N2; Hg2+; BET; D-Lysine; D-Serine; D-Proline; Sorbitol; D-Tagatose; Ethylamine; SALC; Citramalate; D-Glucarate; D-Threonine; Cbl; D-Methionine; Tartrate; 4-Hydroxybutanoate; Gynesine; D-Fucose; L-Fucose; TRHL; (R)-3-Hydroxybutanoate; N-Acetyl-D-chondrosamine; trans-4-Hydroxy-L-proline; Homocitrate; Cd2+.

Boundary reactions, extracellular space, leaves the system: Cys-Gly; Methane; Salicin; D-Allose; L-Lyxose; Allantoin; Decanoate; Hexanoate; Stachyose; Dulcose; Palatinose; Xanthosine; Thyminose; Mucic acid; Amylotriose; 5-Oxoproline; D-Lyxitol; D-Asparagine; Maltohexaose; 3-Oxalomalate; Citraconate; D-Chondrosamine; (S)-2-Aminobutanoate; Epsilcapramine; Isobutylamine; L-Methionine S-oxide; BDOH; D-Galactono-1,4-lactone; cis-4-Hydroxy-D-proline; Ciliatine; D-Mannosamine; Methyl beta-D-galactoside; Glucosaminate; Octopamine; Isethionate; Phenethylamine; Melibiose; Phenylpropanoate; 2-Hydroxybutyrate; Ursin; Ferrichrome; Fe(III)dicitrate; Ectoine; Acetamide; 2-Oxovalerate; D-Valine; D-Psicose; Biuret; Pb; Lactulose; Gentiobiose; Melezitose; sebacate; Amygdalin; Stachydrine; methanesulfonate; Lactitol dihydrate; Sulfoacetate; D-Carnitine; Molybdate; MOPS; L-methionine R-oxide; hexanesulfonate; ethanesulfonate; Gly-Gln; gly-asn-L; ala-L-Thr-L; Ala-Leu; Ala-His; L-alanylglycine; ala-L-glu-L; Ala-Gln; gly-pro-L; gly-asp-L; met-L-ala-L; Gly-Met; gly-glu-L; ala-L-asp-L; Dextrin; butanesulfonate; Pectin; Inulin; b-Methyl-D-Glucoside; H2; Mannan; Chondroitin 6-sulfate; Laminarin; Gelatin; Tween 20; Tween 80; 5-Hydroxyectoine; 4-Hydroxy-benzylalcohol; Gly-Cys; Gly-Leu; Gly-Phe; Gly-Tyr; methylglucoside; cpdFixed.

Boundary reactions, cytosol, leaves the system: Biomass; glycogen(n-1).